Organism: Bos taurus
Category: Metabolic

## Description
A triglyceride (TG, triacylglycerol, TAG, or triacylglyceride) is an ester derived from glycerol and three fatty acids. Triglycerides are the main constituents of body fat in humans and other animals, as well as vegetable fat. They are also present in the blood to enable the bidirectional transference of adipose fat and blood glucose from the liver, and are a major component of human skin oils (Wikipedia). De novo biosynthesis of triglycerides is also known as the phosphatidic acid pathway, and it is mainly associated with the liver and adipose tissue. All membrane-localized enzymes are coloured dark green in the image. First, dihydroxyacetone phosphate (or glycerone phosphate) from glycolysis is used by the cytosolic enzyme glycerol-3-phosphate dehydrogenase [NAD(+)] to synthesize sn-glycerol 3-phosphate. Second, the mitochondrial outer membrane enzyme glycerol-3-phosphate acyltransferase esterifies an acyl-group to the sn-1 position of sn-glycerol 3-phosphate to form 1-acyl-sn-glycerol 3-phosphate (lysophosphatidic acid or LPA). The next three steps are localized to the endoplasmic reticulum membrane. The enzyme 1-acyl-sn-glycerol-3-phosphate acyltransferase converts LPA into phosphatidic acid (1,2-diacyl-sn-glycerol 3-phosphate) by esterifying an acyl-group to the sn-2 position of the glycerol backbone. Next, magnesium-dependent phosphatidate phosphatase catalyzes the conversion of phosphatidic acid into diacylglycerol. Last, the enzyme diacylglycerol O-acyltransferase synthesizes triacylglycerol from diacylglycerol and a fatty acyl-CoA.

## Reactions and transport
1. NADH + Dihydroxyacetone phosphate + Hydrogen Ion => NAD + Glycerol 3-phosphate; catalyst: Glycerol-3-phosphate dehydrogenase [NAD(+)], cytoplasmic (GPD1)
2. alpha-Linolenoyl-CoA + Glycerol 3-phosphate => Coenzyme A + LPA(18:3(9Z,12Z,15Z)/0:0); catalyst: Dihydroxyacetone phosphate acyltransferase (GNPAT)
3. Transport: LPA(18:3(9Z,12Z,15Z)/0:0) [Mitochondrial Outer Membrane] => LPA(18:3(9Z,12Z,15Z)/0:0) [Endoplasmic Reticulum Membrane]
4. Eicosanoyl-CoA + LPA(18:3(9Z,12Z,15Z)/0:0) => Coenzyme A + PA(18:3(9Z,12Z,15Z)/20:0); catalyst: 1-acyl-sn-glycerol-3-phosphate acyltransferase alpha (AGPAT1)
5. Water + PA(18:3(9Z,12Z,15Z)/20:0) => DG(18:3(9Z,12Z,15Z)/20:0/0:0) + Phosphate; catalyst: Lipin 1 (LPIN1)
6. Eicosanoyl-CoA + DG(18:3(9Z,12Z,15Z)/20:0/0:0) => Coenzyme A + TG(18:3(9Z,12Z,15Z)/20:0/20:0); catalyst: Diacylglycerol O-acyltransferase 1 (DGAT1)

## Linked pathways
Glycolysis via Dihydroxyacetone phosphate

## Proteins
Glycerol-3-phosphate dehydrogenase [NAD(+)], cytoplasmic (GPD1, Q5EA88); Dihydroxyacetone phosphate acyltransferase (GNPAT, A4IF87); Lipin 1 (LPIN1, E1BPE8); Diacylglycerol O-acyltransferase 1 (DGAT1, Q8MK44); 1-acyl-sn-glycerol-3-phosphate acyltransferase alpha (AGPAT1, Q95JH2)

## Metabolites
Coenzyme A; DG(18:3(9Z,12Z,15Z)/20:0/0:0); Dihydroxyacetone phosphate; Eicosanoyl-CoA; Glycerol 3-phosphate; Hydrogen Ion; LPA(18:3(9Z,12Z,15Z)/0:0); NAD; NADH; PA(18:3(9Z,12Z,15Z)/20:0); Phosphate; TG(18:3(9Z,12Z,15Z)/20:0/20:0); Water; alpha-Linolenoyl-CoA

Pathway: De Novo Triacylglycerol Biosynthesis TG(18:3(9Z,12Z,15Z)/20:0/20:0) (SMP0075858, PW076874)